Degradation of aromatic compounds - Theropithecus gelada (gelada)
KEGG pathway tge01220
Organism: Theropithecus gelada (gelada) (Eukaryotes > Animals > Mammals > Primates)
The steps and any description are KEGG's general ones. This genome's genes are matched to them by orthology.
Class: Pathway map

Reactions
epsilon-Caprolactone => 6-Hydroxyhexanoic acid. epsilon-Caprolactone + H2O <=> 6-Hydroxyhexanoic acid (R03751, EC 3.1.1.17). Catalysed by gluconolactonase: RGN (112615813).
6-Hydroxyhexanoic acid => Adipate semialdehyde. 6-Hydroxyhexanoic acid + NADP+ <=> Adipate semialdehyde + NADPH + H+ (R05231, EC 1.1.1.2). Catalysed by alcohol dehydrogenase (NADP+): AKR1A1 (112623751).
1-Hydroxymethylnaphthalene => 1-Naphthaldehyde. 1-Hydroxymethylnaphthalene + NAD+ <=> 1-Naphthaldehyde + NADH + H+ (R06917, EC 1.1.1.1). Catalysed by S-(hydroxymethyl)glutathione dehydrogenase / alcohol dehydrogenase: ADH5 (112624429).
(2-Naphthyl)methanol => 2-Naphthaldehyde. (2-Naphthyl)methanol + NAD+ <=> 2-Naphthaldehyde + NADH + H+ (R06927, EC 1.1.1.1). Catalysed by S-(hydroxymethyl)glutathione dehydrogenase / alcohol dehydrogenase: ADH5.
